Biotin metabolism in Chlamydia pecorum E58
Subsystem of KBase model GCF_000204135.1, a genome-scale metabolic model of Chlamydia pecorum E58. It holds 3 reactions and 4 genes.
The model file names no subsystems; reactions are grouped by the subsystem or pathway that their identifiers have in BiGG, VMH, KEGG or MetaCyc, so a group may be only a fragment of its pathway.

1. 6-Carboxyhexanoyl-CoA:L-alanine C-carboxyhexanoyltransferase (decarboxylating) (rxn02297_c0), EC 2.3.1.47
   L-Alanine + H+ + Pimeloyl-CoA -> CoA + CO2 + 8-Amino-7-oxononanoate  (cytosol)
   Genes: G5S_RS04810 and G5S_RS00495
   KEGG R03210

2. S-Adenosyl-L-methionine:8-amino-7-oxononanoate aminotransferase (rxn02312_c0), EC 2.6.1.62
   S-Adenosyl-L-methionine + 8-Amino-7-oxononanoate <-> 7-8-Diaminononanoate + S-Adenosyl-4-methylthio-2-oxobutanoate  (cytosol)
   Genes: G5S_RS04820
   KEGG R03231

3. 7,8-Diaminononanoate:carbon-dioxide cyclo-ligase (rxn02277_c0), EC 6.3.3.3
   ATP + CO2 + 7-8-Diaminononanoate -> ADP + Phosphate + 3 H+ + Dethiobiotin  (cytosol)
   Genes: G5S_RS04815
   KEGG R03182